One subsystem of Gut microbiome atlas model msp_0986, a genome-scale metabolic model of Coprococcus catus (metagenomic species pangenome msp_0986): 4 reactions.
The model file names no subsystems; reactions are grouped by the subsystem or pathway that their identifiers have in BiGG, VMH, KEGG or MetaCyc, so a group may be only a fragment of its pathway.

1. 5-Dehydro-4-deoxy-D-glucarate tartronate-semialdehyde-lyase, EC 4.1.2.20
   5-Dehydro-4-deoxy-D-glucarate ⇌ Pyruvate + Tartronate semialdehyde  (cytosol)

2. rxn02346, EC 4.1.2.20
   Pyruvate + Tartronate semialdehyde ⇌ 2-Dehydro-3-deoxy-D-glucarate  (cytosol)

3. rxn07489, EC 3.1.3.-
   H2O + L-Galactose 1-phosphate → Phosphate + H+ + L-Galactose  (cytosol)

4. L-ascorbate 6-phosphate lactonase, EC 3.1.1.-
   H2O + L-Ascorbate 6-phosphate → 3-keto-L-gulonate-6-phosphate  (cytosol)

Subsystem: Ascorbate and aldarate metabolism